Pathway: Carbon metabolism - Metapseudomonas resinovorans
KEGG pathway pre01200
Organism: Metapseudomonas resinovorans (Prokaryotes > Bacteria > other Gammaproteobacteria > Metapseudomonas)
Derived from the reference map by orthology, which does not show that the pathway is active here.
Class: Pathway map

[Citrate cycle (TCA cycle, Krebs cycle) (module M00009, complete in this genome)]
(1) Acetyl-CoA + Oxaloacetate <=> Citrate. Citrate + CoA <=> Acetyl-CoA + H2O + Oxaloacetate (R00351, EC 2.3.3.1, 2.3.3.5). Catalysed by citrate synthase: PCA10_21630; 2-methylcitrate synthase: prpC (PCA10_37220).
(2) Citrate => Isocitrate. Citrate <=> cis-Aconitate + H2O (R01325, EC 4.2.1.3). Catalysed by aconitate hydratase 2 / 2-methylisocitrate dehydratase: acnB (PCA10_27520), acnB (PCA10_36960); aconitate hydratase A / 2-methylisocitrate dehydratase: acnA (PCA10_38140). Then: Isocitrate <=> cis-Aconitate + H2O (R01900, EC 4.2.1.3). Catalysed by aconitate hydratase 2 / 2-methylisocitrate dehydratase: acnB; aconitate hydratase A / 2-methylisocitrate dehydratase: acnA. Alternatively: Citrate <=> Isocitrate (R01324, EC 4.2.1.3). Catalysed by aconitate hydratase 2 / 2-methylisocitrate dehydratase: acnB; aconitate hydratase A / 2-methylisocitrate dehydratase: acnA.
(3) Isocitrate => 2-Oxoglutarate. Isocitrate + NADP+ <=> Oxalosuccinate + NADPH + H+ (R01899, EC 1.1.1.42). Catalysed by isocitrate dehydrogenase: icd2 (PCA10_25100), icd (PCA10_25110). Then: Oxalosuccinate <=> 2-Oxoglutarate + CO2 (R00268, EC 1.1.1.42). Catalysed by isocitrate dehydrogenase: icd2, icd. Alternatively: Isocitrate + NADP+ <=> 2-Oxoglutarate + CO2 + NADPH + H+ (R00267, EC 1.1.1.42). Catalysed by isocitrate dehydrogenase: icd2, icd.
(4) 2-Oxoglutarate + Enzyme N6-(lipoyl)lysine => [Dihydrolipoyllysine-residue succinyltransferase] S-succinyldihydrolipoyllysine. 2-Oxoglutarate + Thiamin diphosphate <=> 3-Carboxy-1-hydroxypropyl-ThPP + CO2 (R00621, EC 1.2.4.2). Catalysed by 2-oxoglutarate dehydrogenase E1 component: sucA (PCA10_21680). Then: 3-Carboxy-1-hydroxypropyl-ThPP + Enzyme N6-(lipoyl)lysine <=> [Dihydrolipoyllysine-residue succinyltransferase] S-succinyldihydrolipoyllysine + Thiamin diphosphate (R03316, EC 1.2.4.2). Catalysed by 2-oxoglutarate dehydrogenase E1 component: sucA. Alternatively: 2-Oxoglutarate + Enzyme N6-(lipoyl)lysine <=> [Dihydrolipoyllysine-residue succinyltransferase] S-succinyldihydrolipoyllysine + CO2 (R01700, EC 1.2.4.2). Catalysed by 2-oxoglutarate dehydrogenase E1 component: sucA.
(5) [Dihydrolipoyllysine-residue succinyltransferase] S-succinyldihydrolipoyllysine => Succinyl-CoA + Enzyme N6-(dihydrolipoyl)lysine. Succinyl-CoA + Enzyme N6-(dihydrolipoyl)lysine <=> CoA + [Dihydrolipoyllysine-residue succinyltransferase] S-succinyldihydrolipoyllysine (R02570, EC 2.3.1.61). Catalysed by 2-oxoglutarate dehydrogenase E2 component (dihydrolipoamide succinyltransferase): sucB (PCA10_21690).
(6) Enzyme N6-(dihydrolipoyl)lysine => Enzyme N6-(lipoyl)lysine. Enzyme N6-(dihydrolipoyl)lysine + NAD+ <=> Enzyme N6-(lipoyl)lysine + NADH + H+ (R07618, EC 1.8.1.4). Catalysed by dihydrolipoyl dehydrogenase: lpd (PCA10_21700), lpd (PCA10_24670).
(7) Succinyl-CoA <=> Succinate. ATP + Succinate + CoA <=> ADP + Orthophosphate + Succinyl-CoA (R00405, EC 6.2.1.5). Catalysed by succinyl-CoA synthetase alpha subunit: sucD (PCA10_21720); succinyl-CoA synthetase beta subunit: sucC (PCA10_21710). Alternatively: Succinyl-CoA + Acetate <=> Acetyl-CoA + Succinate (R10343, EC 2.8.3.18). Catalysed by succinyl-CoA:acetate CoA-transferase: PCA10_01110.
(8) Succinate <=> Fumarate. Quinone + Succinate <=> Hydroquinone + Fumarate (R02164, EC 1.3.5.1). Catalysed by succinate dehydrogenase flavoprotein subunit: sdhA (PCA10_21660); succinate dehydrogenase iron-sulfur subunit: sdhB (PCA10_21670); succinate dehydrogenase cytochrome b subunit: sdhC (PCA10_21640); succinate dehydrogenase membrane anchor subunit: sdhD (PCA10_21650).
(9) Fumarate <=> (S)-Malate. (S)-Malate <=> Fumarate + H2O (R01082, EC 4.2.1.2). Catalysed by fumarate hydratase, class I: fumA (PCA10_46490); fumarate hydratase, class II: fumC (PCA10_10210), fumC (PCA10_13230).
(10) (S)-Malate => Oxaloacetate. (S)-Malate + NAD+ <=> Oxaloacetate + NADH + H+ (R00342, EC 1.1.1.37). Catalysed by malate dehydrogenase: mdh (PCA10_23230). Alternatively: (S)-Malate + Quinone <=> Oxaloacetate + Hydroquinone (R00361, EC 1.1.5.4). Catalysed by malate dehydrogenase (quinone): mqo (PCA10_32070), mqo (PCA10_48060).

[Methylcitrate cycle (module M00982, complete in this genome)]
(1) Oxaloacetate + Propanoyl-CoA <=> 2-Methylcitrate. 2-Methylcitrate + CoA <=> Propanoyl-CoA + Oxaloacetate + H2O (R00931, EC 2.3.3.5). Catalysed by 2-methylcitrate synthase: prpC.
(2) 2-Methylcitrate => 2-Methyl-trans-aconitate. 2-Methylcitrate <=> 2-Methyl-trans-aconitate + H2O (R11263, EC 4.2.1.117). Catalysed by 2-methylcitrate dehydratase (2-methyl-trans-aconitate forming): PCA10_37210.
(3) 2-Methyl-trans-aconitate <=> (Z)-But-2-ene-1,2,3-tricarboxylate (R11264, EC 5.3.3.-). Catalysed by 2-methylaconitate isomerase: prpF (PCA10_37200).
* Alternative to steps 2-3: 2-Methylcitrate => (Z)-But-2-ene-1,2,3-tricarboxylate. 2-Methylcitrate <=> (Z)-But-2-ene-1,2,3-tricarboxylate + H2O (R04424, EC 4.2.1.79). Catalysed by 2-methylcitrate dehydratase: prpD (PCA10_23940).
(4) (Z)-But-2-ene-1,2,3-tricarboxylate <=> (2S,3R)-3-Hydroxybutane-1,2,3-tricarboxylate. (2S,3R)-3-Hydroxybutane-1,2,3-tricarboxylate <=> (Z)-But-2-ene-1,2,3-tricarboxylate + H2O (R04425, EC 4.2.1.99). Catalysed by aconitate hydratase 2 / 2-methylisocitrate dehydratase: acnB; aconitate hydratase A / 2-methylisocitrate dehydratase: acnA.
(5) (2S,3R)-3-Hydroxybutane-1,2,3-tricarboxylate <=> Succinate. (2S,3R)-3-Hydroxybutane-1,2,3-tricarboxylate <=> Pyruvate + Succinate (R00409, EC 4.1.3.30). Catalysed by isocitrate/methylisocitrate lyase: aceA (PCA10_25000); methylisocitrate lyase: prpB (PCA10_37230).
(6) Succinate <=> Fumarate. Reaction R02164 (sdhA, sdhB, sdhC, sdhD), as in step 8 of module M00009.
(7) Fumarate <=> (S)-Malate. Reaction R01082 (fumA, fumC), as in step 9 of module M00009.
(8) (S)-Malate => Oxaloacetate. Reaction R00342 (mdh), as in step 10 of module M00009. Alternatively: Reaction R00361 (mqo), as in step 10 of module M00009.

[Glycolysis, core module involving three-carbon compounds (module M00002, complete in this genome)]
(1) Glycerone phosphate <=> D-Glyceraldehyde 3-phosphate. D-Glyceraldehyde 3-phosphate <=> Glycerone phosphate (R01015, EC 5.3.1.1). Catalysed by triosephosphate isomerase (TIM): tpiA (PCA10_49150).
(2) D-Glyceraldehyde 3-phosphate <=> 3-Phospho-D-glyceroyl phosphate. D-Glyceraldehyde 3-phosphate + Orthophosphate + NAD+ <=> 3-Phospho-D-glyceroyl phosphate + NADH + H+ (R01061, EC 1.2.1.12). Catalysed by glyceraldehyde 3-phosphate dehydrogenase (phosphorylating): gap (PCA10_16110), PCA10_21250.
(3) 3-Phospho-D-glyceroyl phosphate <=> 3-Phospho-D-glycerate. ATP + 3-Phospho-D-glycerate <=> ADP + 3-Phospho-D-glyceroyl phosphate (R01512, EC 2.7.2.3). Catalysed by phosphoglycerate kinase: pgk (PCA10_03750).
(4) 3-Phospho-D-glycerate <=> 2-Phospho-D-glycerate. 2-Phospho-D-glycerate <=> 3-Phospho-D-glycerate (R01518, EC 5.4.2.12). Catalysed by 2,3-bisphosphoglycerate-independent phosphoglycerate mutase: gpmI (PCA10_53480).
(5) 2-Phospho-D-glycerate <=> Phosphoenolpyruvate. 2-Phospho-D-glycerate <=> Phosphoenolpyruvate + H2O (R00658, EC 4.2.1.11). Catalysed by enolase 1/2/3: eno (PCA10_45140).
(6) Phosphoenolpyruvate => Pyruvate. ATP + Pyruvate <=> ADP + Phosphoenolpyruvate (R00200, EC 2.7.1.40). Catalysed by pyruvate kinase: pyk (PCA10_19080), pykA (PCA10_46450).

[Pentose phosphate pathway, non-oxidative phase, fructose-6P => ribose-5P (module M00007, complete in this genome)]
(1) D-Fructose 6-phosphate + D-Glyceraldehyde 3-phosphate <=> D-Erythrose 4-phosphate + D-Xylulose 5-phosphate (R01067, EC 2.2.1.1). Catalysed by transketolase: tktA (PCA10_03730).
(2) D-Erythrose 4-phosphate + D-Fructose 6-phosphate <=> Sedoheptulose 7-phosphate + D-Glyceraldehyde 3-phosphate. Sedoheptulose 7-phosphate + D-Glyceraldehyde 3-phosphate <=> D-Erythrose 4-phosphate + D-Fructose 6-phosphate (R08575, EC 2.2.1.2). Catalysed by transaldolase: tal (PCA10_35900).
(3) Sedoheptulose 7-phosphate + D-Glyceraldehyde 3-phosphate <=> D-Ribose 5-phosphate + D-Xylulose 5-phosphate (R01641, EC 2.2.1.1). Catalysed by transketolase: tktA.
(4) D-Xylulose 5-phosphate <=> D-Ribulose 5-phosphate. D-Ribulose 5-phosphate <=> D-Xylulose 5-phosphate (R01529, EC 5.1.3.1). Catalysed by ribulose-phosphate 3-epimerase: rpe (PCA10_05530).
(5) D-Ribulose 5-phosphate <=> D-Ribose 5-phosphate. D-Ribose 5-phosphate <=> D-Ribulose 5-phosphate (R01056, EC 5.3.1.6). Catalysed by ribose 5-phosphate isomerase A: rpiA (PCA10_03260).

[Glyoxylate cycle (module M00012, complete in this genome)]
(1) Acetyl-CoA + Oxaloacetate <=> Citrate. Reaction R00351 (PCA10_21630, prpC), as in step 1 of module M00009.
(2) Citrate => cis-Aconitate. Reaction R01325 (acnB, acnA), as in step 2 of module M00009.
(3) cis-Aconitate => Isocitrate. Reaction R01900 (acnB, acnA), as in step 2 of module M00009.
(4) Isocitrate => Glyoxylate. Isocitrate <=> Succinate + Glyoxylate (R00479, EC 4.1.3.1). Catalysed by isocitrate/methylisocitrate lyase: aceA.
(5) Acetyl-CoA + Glyoxylate <=> (S)-Malate. (S)-Malate + CoA <=> Acetyl-CoA + H2O + Glyoxylate (R00472, EC 2.3.3.9). Catalysed by malate synthase: glcB (PCA10_04650), glcB (PCA10_27940).
(6) (S)-Malate <=> Oxaloacetate. Reaction R00342 (mdh), as in step 10 of module M00009.

[Entner-Doudoroff pathway, glucose-6P => glyceraldehyde-3P + pyruvate (module M00008, complete in this genome)]
(1) beta-D-Glucose 6-phosphate => D-Glucono-1,5-lactone 6-phosphate. beta-D-Glucose 6-phosphate + NADP+ <=> D-Glucono-1,5-lactone 6-phosphate + NADPH + H+ (R02736, EC 1.1.1.363, 1.1.1.49). Catalysed by glucose-6-phosphate 1-dehydrogenase: zwf (PCA10_14620), zwf (PCA10_56010).
(2) D-Glucono-1,5-lactone 6-phosphate => 6-Phospho-D-gluconate. D-Glucono-1,5-lactone 6-phosphate + H2O <=> 6-Phospho-D-gluconate (R02035, EC 3.1.1.31). Catalysed by 6-phosphogluconolactonase: pgl (PCA10_14630).
(3) 6-Phospho-D-gluconate => 2-Dehydro-3-deoxy-6-phospho-D-gluconate. 6-Phospho-D-gluconate <=> 2-Dehydro-3-deoxy-6-phospho-D-gluconate + H2O (R02036, EC 4.2.1.12). Catalysed by phosphogluconate dehydratase: edd (PCA10_14590).
(4) 2-Dehydro-3-deoxy-6-phospho-D-gluconate <=> D-Glyceraldehyde 3-phosphate + Pyruvate (R05605, EC 4.1.2.14). Catalysed by 2-dehydro-3-deoxyphosphogluconate aldolase / (4S)-4-hydroxy-2-oxoglutarate aldolase: eda (PCA10_14640), eda (PCA10_19980).

[Glycine cleavage system (module M00621, complete in this genome)]
(1) Glycine + Lipoylprotein <=> [Protein]-S8-aminomethyldihydrolipoyllysine + CO2 (R03425, EC 1.4.4.2). Catalysed by glycine cleavage system P protein (glycine dehydrogenase): gcvP (PCA10_31610), gcvP (PCA10_43450), gcvP (PCA10_54350).
(2) [Protein]-S8-aminomethyldihydrolipoyllysine + Tetrahydrofolate <=> Dihydrolipoylprotein + 5,10-Methylenetetrahydrofolate + Ammonia (R04125, EC 2.1.2.10). Catalysed by glycine cleavage system T protein (aminomethyltransferase): gcvT (PCA10_14380), gcvT (PCA10_14420), gcvT (PCA10_31630), gcvT (PCA10_43480), gcvT (PCA10_54370).
(3) Dihydrolipoylprotein => Lipoylprotein. Dihydrolipoylprotein + NAD+ <=> Lipoylprotein + NADH + H+ (R03815, EC 1.8.1.4). Catalysed by dihydrolipoyl dehydrogenase: lpd.
(4) From the substrate of step 2: Glycine + Tetrahydrofolate => Ammonia + 5,10-Methylenetetrahydrofolate. Glycine + Tetrahydrofolate + NAD+ <=> 5,10-Methylenetetrahydrofolate + Ammonia + CO2 + NADH + H+ (R01221, EC 1.4.1.27). Catalysed by glycine cleavage system P protein (glycine dehydrogenase): gcvP; dihydrolipoyl dehydrogenase: lpd; glycine cleavage system T protein (aminomethyltransferase): gcvT; glycine cleavage system H protein: gcvH (PCA10_31600), gcvH (PCA10_43440), gcvH (PCA10_54360).

[Serine biosynthesis, glycerate-3P => serine (module M00020, complete in this genome)]
(1) 3-Phospho-D-glycerate => 3-Phosphonooxypyruvate. 3-Phospho-D-glycerate + NAD+ <=> 3-Phosphonooxypyruvate + NADH + H+ (R01513, EC 1.1.1.95). Catalysed by D-3-phosphoglycerate dehydrogenase / 2-oxoglutarate reductase: serA (PCA10_03120).
(2) 3-Phosphonooxypyruvate => O-Phospho-L-serine. O-Phospho-L-serine + 2-Oxoglutarate <=> 3-Phosphonooxypyruvate + L-Glutamate (R04173, EC 2.6.1.52). Catalysed by phosphoserine aminotransferase: serC (PCA10_39180).
(3) O-Phospho-L-serine => L-Serine. O-Phospho-L-serine + H2O <=> L-Serine + Orthophosphate (R00582, EC 3.1.3.3). Catalysed by phosphoserine phosphatase: serB (PCA10_51980); phosphoserine / homoserine phosphotransferase: thrH (PCA10_32870).

[Cysteine biosynthesis, serine => cysteine (module M00021, complete in this genome)]
(1) L-Serine => O-Acetyl-L-serine. L-Serine + Acetyl-CoA <=> O-Acetyl-L-serine + CoA (R00586, EC 2.3.1.30). Catalysed by serine O-acetyltransferase: cysE (PCA10_11320), cysE (PCA10_24480).
(2) O-Acetyl-L-serine + Hydrogen sulfide => L-Cysteine. O-Acetyl-L-serine + Hydrogen sulfide <=> L-Cysteine + Acetate (R00897, EC 2.5.1.47). Catalysed by cysteine synthase: cysK (PCA10_18630), PCA10_46010.

[Phosphate acetyltransferase-acetate kinase pathway, acetyl-CoA => acetate (module M00579, complete in this genome)]
(1) Acetyl-CoA <=> Acetyl phosphate. Acetyl-CoA + Orthophosphate <=> CoA + Acetyl phosphate (R00230, EC 2.3.1.8). Catalysed by phosphate acetyltransferase: PCA10_47780.
(2) Acetyl phosphate <=> Acetate. ATP + Acetate <=> ADP + Acetyl phosphate (R00315, EC 2.7.2.1). Catalysed by acetate kinase: ackA (PCA10_47770).

[Reductive pentose phosphate cycle (Calvin cycle) (module M00165, partly present)]
(1) CO2 + D-Ribulose 1,5-bisphosphate => 3-Phospho-D-glycerate. Reaction R00024. No gene is listed for this step.
(2) 3-Phospho-D-glycerate <=> 3-Phospho-D-glyceroyl phosphate. Reaction R01512 (pgk), as in step 3 of module M00002.
(3) 3-Phospho-D-glyceroyl phosphate <=> D-Glyceraldehyde 3-phosphate. Reaction R01061 (gap, PCA10_21250), as in step 2 of module M00002.
(4) D-Glyceraldehyde 3-phosphate <=> Glycerone phosphate. Reaction R01015 (tpiA), as in step 1 of module M00002.
(5) D-Glyceraldehyde 3-phosphate + Glycerone phosphate <=> D-Fructose 1,6-bisphosphate. D-Fructose 1,6-bisphosphate <=> Glycerone phosphate + D-Glyceraldehyde 3-phosphate (R01068, EC 4.1.2.13). Catalysed by fructose-bisphosphate aldolase, class II: fda (PCA10_03780).
(6) D-Fructose 1,6-bisphosphate => D-Fructose 6-phosphate. D-Fructose 1,6-bisphosphate + H2O <=> D-Fructose 6-phosphate + Orthophosphate (R00762, EC 3.1.3.11). Catalysed by fructose-1,6-bisphosphatase I: fbp (PCA10_53170).
(7) D-Fructose 6-phosphate + D-Glyceraldehyde 3-phosphate <=> D-Erythrose 4-phosphate + D-Xylulose 5-phosphate. Reaction R01067 (tktA), as in step 1 of module M00007.
(8) D-Erythrose 4-phosphate + Glycerone phosphate => Sedoheptulose 1,7-bisphosphate. Sedoheptulose 1,7-bisphosphate <=> Glycerone phosphate + D-Erythrose 4-phosphate (R01829, EC 4.1.2.13). Catalysed by fructose-bisphosphate aldolase, class II: fda.
(9) From the product of step 7: D-Erythrose 4-phosphate + D-Fructose 6-phosphate <=> Sedoheptulose 7-phosphate + D-Glyceraldehyde 3-phosphate. Reaction R08575 (tal), as in step 2 of module M00007.
(10) From the product of step 8: Sedoheptulose 1,7-bisphosphate => Sedoheptulose 7-phosphate. Reaction R01845. No gene is listed for this step.
(11) Sedoheptulose 7-phosphate + D-Glyceraldehyde 3-phosphate <=> D-Ribose 5-phosphate + D-Xylulose 5-phosphate. Reaction R01641 (tktA), as in step 3 of module M00007.
(12) D-Ribose 5-phosphate <=> D-Ribulose 5-phosphate. Reaction R01056 (rpiA), as in step 5 of module M00007.
(13) From the product of step 11: D-Xylulose 5-phosphate <=> D-Ribulose 5-phosphate. Reaction R01529 (rpe), as in step 4 of module M00007.
(14) D-Ribulose 5-phosphate => D-Ribulose 1,5-bisphosphate. Reaction R01523. No gene is listed for this step.

[Pentose phosphate pathway (Pentose phosphate cycle) (module M00004, partly present)]
(1) beta-D-Glucose 6-phosphate => D-Glucono-1,5-lactone 6-phosphate. Reaction R02736 (zwf), as in step 1 of module M00008. Alternatively: beta-D-Glucose 6-phosphate + NAD+ <=> D-Glucono-1,5-lactone 6-phosphate + NADH + H+ (R10907, EC 1.1.1.363). Catalysed by glucose-6-phosphate 1-dehydrogenase: zwf.
(2) D-Glucono-1,5-lactone 6-phosphate => 6-Phospho-D-gluconate. Reaction R02035 (pgl), as in step 2 of module M00008.
(3) 6-Phospho-D-gluconate => D-Ribulose 5-phosphate. Reaction R01528 or R10221. No gene is listed for this step.
(4) D-Ribulose 5-phosphate <=> D-Xylulose 5-phosphate. Reaction R01529 (rpe), as in step 4 of module M00007.
(5) From the product of step 3: D-Ribulose 5-phosphate <=> D-Ribose 5-phosphate. Reaction R01056 (rpiA), as in step 5 of module M00007.
(6) D-Ribose 5-phosphate + D-Xylulose 5-phosphate <=> Sedoheptulose 7-phosphate + D-Glyceraldehyde 3-phosphate. Reaction R01641 (tktA), as in step 3 of module M00007.
(7) Sedoheptulose 7-phosphate + D-Glyceraldehyde 3-phosphate <=> D-Erythrose 4-phosphate + D-Fructose 6-phosphate. Reaction R08575 (tal), as in step 2 of module M00007.
(8) D-Erythrose 4-phosphate + D-Xylulose 5-phosphate <=> D-Fructose 6-phosphate + D-Glyceraldehyde 3-phosphate. Reaction R01067 (tktA), as in step 1 of module M00007.
(9) D-Fructose 6-phosphate <=> alpha-D-Glucose 6-phosphate. alpha-D-Glucose 6-phosphate <=> D-Fructose 6-phosphate (R13199, EC 5.3.1.9). Catalysed by glucose-6-phosphate isomerase: pgi (PCA10_48920).
(10) alpha-D-Glucose 6-phosphate <=> beta-D-Glucose 6-phosphate (R02739, EC 5.3.1.9). Catalysed by glucose-6-phosphate isomerase: pgi.

[Reductive citrate cycle (Arnon-Buchanan cycle) (module M00173, partly present)]
(1) Acetyl-CoA <=> Pyruvate. Reaction R01196 or R10866. No gene is listed for this step.
(2) Pyruvate => Phosphoenolpyruvate. ATP + Pyruvate + H2O <=> AMP + Phosphoenolpyruvate + Orthophosphate (R00199, EC 2.7.9.2). Catalysed by pyruvate, water dikinase: ppsA (PCA10_37180).
(3) Phosphoenolpyruvate => Oxaloacetate. Orthophosphate + Oxaloacetate <=> H2O + Phosphoenolpyruvate + CO2 (R00345, EC 4.1.1.31). Catalysed by phosphoenolpyruvate carboxylase: ppc (PCA10_45720).
* Alternative to steps 2-3: Pyruvate => Oxaloacetate. ATP + Pyruvate + HCO3- <=> ADP + Orthophosphate + Oxaloacetate (R00344, EC 6.4.1.1). Catalysed by pyruvate carboxylase subunit A: pycA (PCA10_55960); pyruvate carboxylase subunit B: pycB (PCA10_55950).
(4) Oxaloacetate <=> (S)-Malate. Reaction R00342 (mdh), as in step 10 of module M00009.
(5) (S)-Malate <=> Fumarate. Reaction R01082 (fumA, fumC), as in step 9 of module M00009.
(6) Fumarate <=> Succinate. Reaction R02164 (sdhA, sdhB, sdhC, sdhD), as in step 8 of module M00009.
(7) Succinate <=> Succinyl-CoA. Reaction R00405 (sucD, sucC), as in step 7 of module M00009.
(8) Succinyl-CoA <=> 2-Oxoglutarate. Reaction R01197. No gene is listed for this step.
(9) 2-Oxoglutarate <=> Isocitrate. Reaction R00267 (icd2, icd), as in step 3 of module M00009.
(10) Isocitrate => cis-Aconitate. Reaction R01900 (acnB, acnA), as in step 2 of module M00009.
(11) cis-Aconitate => Citrate. Reaction R01325 (acnB, acnA), as in step 2 of module M00009.
(12) Citrate => (3S)-Citryl-CoA. Reaction R01322. No gene is listed for this step.
(13) (3S)-Citryl-CoA => Oxaloacetate + Acetyl-CoA. Reaction R00354. No gene is listed for this step.

[Formaldehyde assimilation, serine pathway (module M00346, partly present)]
(1) Glycine => L-Serine. 5,10-Methylenetetrahydrofolate + Glycine + H2O <=> Tetrahydrofolate + L-Serine (R00945, EC 2.1.2.1). Catalysed by glycine hydroxymethyltransferase: glyA (PCA10_04430), glyA (PCA10_09050), glyA (PCA10_43460).
(2) L-Serine => Hydroxypyruvate. Reaction R00588. No gene is listed for this step.
(3) Hydroxypyruvate => D-Glycerate. D-Glycerate + NAD+ <=> Hydroxypyruvate + NADH + H+ (R01388, EC 1.1.1.29). Catalysed by glycerate dehydrogenase: hprA (PCA10_47910).
(4) D-Glycerate => 2-Phospho-D-glycerate. D-Glycerate + ATP <=> 2-Phospho-D-glycerate + ADP (R08572, EC 2.7.1.165). Catalysed by glycerate 2-kinase: PCA10_19090.
(5) 2-Phospho-D-glycerate <=> Phosphoenolpyruvate. Reaction R00658 (eno), as in step 5 of module M00002.
(6) Phosphoenolpyruvate => Oxaloacetate. Reaction R00345 (ppc), as in step 3 of module M00173.
(7) Oxaloacetate <=> (S)-Malate. Reaction R00342 (mdh), as in step 10 of module M00009.
(8) (S)-Malate => L-Malyl-CoA. Reaction R01256. No gene is listed for this step.
(9) L-Malyl-CoA <=> Glyoxylate. Reaction R00473. No gene is listed for this step.
(10) Glyoxylate => Glycine. Reaction R00588. No gene is listed for this step.

[Further reactions]
* Acetyl-CoA => Malonyl-CoA. ATP + Acetyl-CoA + HCO3- <=> ADP + Orthophosphate + Malonyl-CoA (R00742, EC 6.4.1.2). Catalysed by acetyl-CoA carboxylase, biotin carboxylase subunit: accC (PCA10_50940); acetyl-CoA carboxylase carboxyl transferase subunit alpha: accA (PCA10_45180); acetyl-CoA carboxylase carboxyl transferase subunit beta: accD (PCA10_20150); acetyl-CoA carboxylase biotin carboxyl carrier protein: accB (PCA10_50930).
* 3-Hydroxypropionyl-CoA => Propenoyl-CoA. 3-Hydroxypropionyl-CoA <=> Propenoyl-CoA + H2O (R03045, EC 4.2.1.17). Catalysed by 3-hydroxyacyl-CoA dehydrogenase / enoyl-CoA hydratase / 3-hydroxybutyryl-CoA epimerase: fadB (PCA10_22600); 3-hydroxyacyl-CoA dehydrogenase / enoyl-CoA hydratase / 3-hydroxybutyryl-CoA epimerase / enoyl-CoA isomerase: fadB (PCA10_21100).
* Crotonoyl-CoA <=> (S)-3-Hydroxybutanoyl-CoA. (S)-3-Hydroxybutanoyl-CoA <=> Crotonoyl-CoA + H2O (R03026, EC 4.2.1.17). Catalysed by 3-hydroxyacyl-CoA dehydrogenase / enoyl-CoA hydratase / 3-hydroxybutyryl-CoA epimerase: fadB; 3-hydroxyacyl-CoA dehydrogenase / enoyl-CoA hydratase / 3-hydroxybutyryl-CoA epimerase / enoyl-CoA isomerase: fadB.
* (S)-3-Hydroxybutanoyl-CoA <=> Acetoacetyl-CoA. (S)-3-Hydroxybutanoyl-CoA + NAD+ <=> Acetoacetyl-CoA + NADH + H+ (R01975, EC 1.1.1.35). Catalysed by 3-hydroxyacyl-CoA dehydrogenase / enoyl-CoA hydratase / 3-hydroxybutyryl-CoA epimerase: fadB; 3-hydroxyacyl-CoA dehydrogenase / enoyl-CoA hydratase / 3-hydroxybutyryl-CoA epimerase / enoyl-CoA isomerase: fadB; 3-hydroxyacyl-CoA dehydrogenase: PCA10_29800.
* Acetoacetyl-CoA <=> Acetyl-CoA. 2 Acetyl-CoA <=> CoA + Acetoacetyl-CoA (R00238, EC 2.3.1.16, 2.3.1.9). Catalysed by acetyl-CoA C-acetyltransferase: PCA10_13460, PCA10_13770, fadA (PCA10_22590), PCA10_27910, PCA10_28530, PCA10_29810, PCA10_32420, PCA10_34770, PCA10_47890, PCA10_48970, PCA10_50540.
* (R)-3-Hydroxybutanoyl-CoA <=> Crotonoyl-CoA. (R)-3-Hydroxybutanoyl-CoA <=> Crotonoyl-CoA + H2O (R03027, EC 4.2.1.55). Catalysed by 3-hydroxybutyryl-CoA dehydratase: phaJ (PCA10_41660).
* Hydrogen peroxide => Oxygen. 2 Hydrogen peroxide <=> Oxygen + 2 H2O (R00009, EC 1.11.1.6). Catalysed by catalase: PCA10_24580, PCA10_30210.
* Acetate => Acetyl-CoA. ATP + Acetate + CoA <=> AMP + Diphosphate + Acetyl-CoA (R00235, EC 6.2.1.1). Catalysed by acetyl-CoA synthetase: PCA10_22990, PCA10_32440, acs (PCA10_42490), acs (PCA10_48950).
* 10-Formyltetrahydrofolate => 5,10-Methenyltetrahydrofolate. 5,10-Methenyltetrahydrofolate + H2O <=> 10-Formyltetrahydrofolate + H+ (R01655, EC 3.5.4.9). Catalysed by methylenetetrahydrofolate dehydrogenase (NADP+) / methenyltetrahydrofolate cyclohydrolase: folD (PCA10_14250), folD (PCA10_14400), folD (PCA10_36880).
* 5,10-Methenyltetrahydrofolate => 5,10-Methylenetetrahydrofolate. 5,10-Methylenetetrahydrofolate + NADP+ <=> 5,10-Methenyltetrahydrofolate + NADPH (R01220, EC 1.5.1.5). Catalysed by methylenetetrahydrofolate dehydrogenase (NADP+) / methenyltetrahydrofolate cyclohydrolase: folD.
* 5,10-Methylenetetrahydrofolate => 5-Methyltetrahydrofolate. 5-Methyltetrahydrofolate + NAD+ <=> 5,10-Methylenetetrahydrofolate + NADH + H+ (R07168, EC 1.5.1.54). Catalysed by methylenetetrahydrofolate reductase (NADH): metF (PCA10_03640).
* Propanoyl-CoA => Propenoyl-CoA. Electron-transferring flavoprotein + Propanoyl-CoA <=> Reduced electron-transferring flavoprotein + Propenoyl-CoA (R04432, EC 1.3.8.1). Catalysed by butyryl-CoA dehydrogenase: PCA10_32410.
* 3-Oxopropanoate => Acetyl-CoA. 3-Oxopropanoate + CoA + NAD+ <=> Acetyl-CoA + CO2 + NADH + H+ (R00705, EC 1.2.1.18, 1.2.1.27). Catalysed by malonate-semialdehyde dehydrogenase (acetylating) / methylmalonate-semialdehyde dehydrogenase: mmsA (PCA10_22980), mmsA (PCA10_42890), mmsA (PCA10_50240).
* 3-Oxopropanoate => Acetyl-CoA. 3-Oxopropanoate + CoA + NADP+ <=> Acetyl-CoA + CO2 + NADPH + H+ (R00706, EC 1.2.1.18). Catalysed by malonate-semialdehyde dehydrogenase (acetylating) / methylmalonate-semialdehyde dehydrogenase: mmsA.
* Oxaloacetate => Phosphoenolpyruvate. ATP + Oxaloacetate <=> ADP + Phosphoenolpyruvate + CO2 (R00341, EC 4.1.1.49). Catalysed by phosphoenolpyruvate carboxykinase (ATP): pckA (PCA10_54120).
* (S)-Malate <=> Pyruvate + CO2. (S)-Malate + NADP+ <=> Pyruvate + CO2 + NADPH + H+ (R00216, EC 1.1.1.40). Catalysed by malate dehydrogenase (oxaloacetate-decarboxylating)(NADP+): maeB (PCA10_52670).
* D-Ribose 5-phosphate <=> 5-Phospho-alpha-D-ribose 1-diphosphate. ATP + D-Ribose 5-phosphate <=> AMP + 5-Phospho-alpha-D-ribose 1-diphosphate (R01049, EC 2.7.6.1). Catalysed by ribose-phosphate pyrophosphokinase: prs (PCA10_48310).
* Pyruvate => Acetyl-CoA. Pyruvate + CoA + NAD+ <=> Acetyl-CoA + CO2 + NADH + H+ (R00209, EC 1.2.1.104). Catalysed by pyruvate dehydrogenase E1 component: aceE (PCA10_52400); dihydrolipoyl dehydrogenase: lpd; pyruvate dehydrogenase E2 component (dihydrolipoyllysine-residue acetyltransferase): aceF (PCA10_52410).
* Butanoyl-CoA => Crotonoyl-CoA. Butanoyl-CoA + FAD <=> FADH2 + Crotonoyl-CoA (R01175, EC 1.3.8.1). Catalysed by butyryl-CoA dehydrogenase: PCA10_32410.
* (S)-3-Hydroxybutanoyl-CoA <=> Acetoacetyl-CoA. (S)-3-Hydroxybutanoyl-CoA + NADP+ <=> Acetoacetyl-CoA + NADPH + H+ (R01976, EC 1.1.1.157). Catalysed by 3-hydroxybutyryl-CoA dehydrogenase: PCA10_29580, paaH (PCA10_32640).
* D-Glyceraldehyde 3-phosphate => 3-Phospho-D-glycerate. D-Glyceraldehyde 3-phosphate + NADP+ + H2O <=> 3-Phospho-D-glycerate + NADPH + H+ (R01058, EC 1.2.1.9). Catalysed by glyceraldehyde-3-phosphate dehydrogenase (NADP+): PCA10_14650.
* 2-Oxoglutarate => Succinyl-CoA. 2-Oxoglutarate + CoA + NAD+ <=> Succinyl-CoA + CO2 + NADH + H+ (R08549, EC 1.2.1.105). Catalysed by 2-oxoglutarate dehydrogenase E1 component: sucA; dihydrolipoyl dehydrogenase: lpd; 2-oxoglutarate dehydrogenase E2 component (dihydrolipoamide succinyltransferase): sucB.
* alpha-D-Glucose 6-phosphate <=> beta-D-Fructose 6-phosphate (R02740, EC 5.3.1.9). Catalysed by glucose-6-phosphate isomerase: pgi.
* L-Serine => Ammonia + Pyruvate. L-Serine <=> Pyruvate + Ammonia (R00220, EC 4.3.1.17, 4.3.1.19). Catalysed by L-serine dehydratase: sdaA (PCA10_04030), sdaA (PCA10_31620), sdaA (PCA10_43470); threonine dehydratase: ilvA (PCA10_03270), ilvA (PCA10_24300).
* Ammonia => Carbamoyl phosphate. ATP + Ammonia + HCO3- <=> ADP + Carbamoyl phosphate + H2O (R00150, EC 2.7.2.2). Catalysed by carbamate kinase: arcC (PCA10_53920).
* Formate => CO2. Formate + NAD+ <=> H+ + CO2 + NADH (R00519, EC 1.17.1.9). Catalysed by formate dehydrogenase major subunit: fdsA (PCA10_04140), PCA10_50720; formate dehydrogenase iron-sulfur subunit: fdsB (PCA10_04130), PCA10_50710; formate dehydrogenase subunit delta: fdsD (PCA10_04150); formate dehydrogenase subunit gamma: fdsG (PCA10_04120), PCA10_50700.
* Dimethylamine => Methylamine. Dimethylamine + H2O + Electron-transferring flavoprotein <=> Methylamine + Formaldehyde + Reduced electron-transferring flavoprotein (R01588, EC 1.5.8.1). Catalysed by dimethylamine/trimethylamine dehydrogenase: PCA10_47330.
* Trimethylamine => Dimethylamine. Trimethylamine + H2O + Electron-transferring flavoprotein <=> Dimethylamine + Formaldehyde + Reduced electron-transferring flavoprotein (R02511, EC 1.5.8.2). Catalysed by dimethylamine/trimethylamine dehydrogenase: PCA10_47330.
* D-Gluconic acid => 6-Phospho-D-gluconate. ATP + D-Gluconic acid <=> ADP + 6-Phospho-D-gluconate (R01737, EC 2.7.1.12). Catalysed by gluconokinase: gnuK (PCA10_22780).
* Formaldehyde => Formate. S-Formylglutathione + H2O <=> Formate + Glutathione (R00527, EC 3.1.2.12). Catalysed by S-formylglutathione hydrolase: PCA10_45090.
* Formaldehyde => Formate. Formaldehyde + NAD+ + H2O <=> Formate + NADH + H+ (R00604, EC 1.2.1.46). Catalysed by glutathione-independent formaldehyde dehydrogenase: fdhA (PCA10_04490), PCA10_25590.
* Formaldehyde => Formate. S-(Hydroxymethyl)glutathione + NAD+ <=> S-Formylglutathione + NADH + H+ (R06983, EC 1.1.1.284). Catalysed by S-(hydroxymethyl)glutathione dehydrogenase / alcohol dehydrogenase: adhC (PCA10_45100).

[Modules complete in this genome]
* Serine biosynthesis, glycerate-3P => serine (M00020)
* Cysteine biosynthesis, serine => cysteine (M00021)
* Citrate cycle, first carbon oxidation, oxaloacetate => 2-oxoglutarate (M00010)
* Citrate cycle, second carbon oxidation, 2-oxoglutarate => oxaloacetate (M00011)
* Glyoxylate cycle (M00012)
* Glycolysis, core module involving three-carbon compounds (M00002)
* PRPP biosynthesis, ribose-5P => PRPP (M00005)
* Pentose phosphate pathway, non-oxidative phase, fructose-6P => ribose-5P (M00007)
* Entner-Doudoroff pathway, glucose-6P => glyceraldehyde-3P + pyruvate (M00008)
* Citrate cycle (TCA cycle, Krebs cycle) (M00009)
* Glycine cleavage system (M00621)
* Phosphate acetyltransferase-acetate kinase pathway, acetyl-CoA => acetate (M00579)
* CAM (Crassulacean acid metabolism), dark (M00168)
* Pyruvate oxidation, pyruvate => acetyl-CoA (M00307)
* Methylcitrate cycle (M00982)
